One subsystem of AGORA2 Escherichia coli KTE142, a genome-scale metabolic model of Escherichia coli KTE142, version 2.01: 18 reactions and 23 genes.

- L-aspartate + H2O + O2 -> Hydrogen peroxide + Ammonium + Oxaloacetate in the cytosol. L-aspartate oxidase (EC 1.4.3.16), encoded by WP_001094499.1 or A1YU_RS12145.
- L-aspartate + Fumarate -> H+ + Iminoaspartate + Succinate in the cytosol. L-aspartate oxidase (EC 1.4.3.16), no gene assigned.
- Dihydroxyacetone phosphate + Iminoaspartate -> 2 H2O + phosphate + quinolinate(2-) in the cytosol. quinolinate synthase (EC 4.1.99.-), encoded by 1182722.3.271.peg.
- 2 H+ + 5-Phospho-alpha-D-ribose 1-diphosphate + quinolinate(2-) -> CO2 + Nicotinate D-ribonucleotide + Diphosphate in the cytosol. Nicotinate-Nucleotide Diphosphorylase (Carboxylating) (EC 2.4.2.19), encoded by 1182722.3.4018.peg.
- ATP + H+ + Nicotinate D-ribonucleotide -> Deamino-NAD+ + Diphosphate in the cytosol. Nicotinate-Nucleotide Adenylyltransferase (EC 2.7.7.1, 2.7.7.18), encoded by 1182722.3.169_4.peg.
- ATP + Deamino-NAD+ + L-glutamine + H2O -> AMP + L-glutamate + H+ + NAD+ + Diphosphate in the cytosol. NAD Synthase (Glutamine-Hydrolysing) (EC 6.3.5.1), encoded by WP_000970113.1.
- 5,6-Dimethylbenzimidazole + Nicotinate D-ribonucleotide -> N1-(5-Phospho-alpha-D-ribosyl)-5,6-dimethylbenzimidazole + H+ + Nicotinate in the cytosol. Nicotinate-nucleotide dimethylbenzimidazole phosphoribosyltransferase (EC 2.4.2.21), encoded by A1YU_RS14960 or WP_001570031.1.
- H+ + Nicotinate + 5-Phospho-alpha-D-ribose 1-diphosphate -> Nicotinate D-ribonucleotide + Diphosphate in the cytosol. NAPRTase (EC 2.4.2.11), encoded by A1YU_RS20505 or WP_001297200.1.
- H2O + Nicotinate D-ribonucleotide -> Nicotinate D-ribonucleoside + phosphate in the cytosol. Nicotinate D-Ribonucleotide Phosphohydrolase (EC 3.1.3.-, 3.1.3.5), encoded by A1YU_RS00555.
- H+ + Nicotinate + alpha-D-Ribose 1-phosphate <-> Nicotinate D-ribonucleoside + phosphate in the cytosol. nucleotide phosphatase (EC 2.4.2.1), encoded by A1YU_RS03065 or WP_000224877.1.
- L-aspartate + O2 -> Hydrogen peroxide + H+ + Iminoaspartate in the cytosol. L-aspartate oxidase (EC 1.4.3.16), encoded by 1182722.3.1939.peg.
- ATP + NAD+ -> ADP + H+ + NADP+ in the cytosol. NAD Kinase (EC 2.7.1.23), encoded by A1YU_RS11950.
- dTTP + NAD+ -> dTDP + H+ + NADP+ in the cytosol. NAD kinase (dTTP) (EC 2.7.1.23), encoded by A1YU_RS11950.
- ATP + H+ + NMN -> NAD+ + Diphosphate in the cytosol. nicotinamide-nucleotide adenylyltransferase (EC 2.7.7.1, 2.7.7.18), encoded by A1YU_RS03035 or A1YU_RS22010.
- ADP + H+ + NMN -> ATP + N-Ribosylnicotinamide in the cytosol. NMN phosphatase (EC 3.1.3.2), encoded by A1YU_RS03035 or A1YU_RS02855.
- phosphate + N-Ribosylnicotinamide <-> H+ + Nicotinamide + alpha-D-Ribose 1-phosphate in the cytosol. Purine-Nucleoside Phosphorylase (EC 2.4.2.-, 2.4.2.1), encoded by A1YU_RS03065 or WP_000224877.1.
- H2O + Nicotinamide -> Nicotinate + Ammonium in the cytosol. nicotinamidase (EC 3.5.1.19), encoded by A1YU_RS16395.
- NAD+ + NADPH <-> NADH + NADP+ in the cytosol. NAD(P) transhydrogenase (B-specific) (EC 1.6.1.1), encoded by A1YU_RS05095 or A1YU_RS17215 or (WP_000014036.1 or A1YU_RS17220).

Subsystem: NAD metabolism